NAD metabolism in Trueperella pyogenes MS249
Subsystem of AGORA 1.03 Trueperella pyogenes MS249, a genome-scale metabolic model of Trueperella pyogenes MS249. It holds 16 reactions and 13 genes.

1. NAD Kinase, EC 2.7.1.23
   ATP + NAD+ → ADP + H+ + NADP+  (cytosol)
   Genes: g.215043.CDS.978

2. NAD kinase (dTTP), EC 2.7.1.23
   dTTP + NAD+ → dTDP + H+ + NADP+  (cytosol)
   Genes: g.215043.CDS.978

3. NAD Nucleosidase, EC 3.2.2.5, 3.2.2.6, 3.5.1.-
   H2O + NAD+ → ADPribose + H+ + Nicotinamide  (cytosol)

4. nicotinamidase, EC 3.5.1.19
   H2O + Nicotinamide → Nicotinate + Ammonium  (cytosol)
   Genes: g.215043.CDS.1109

5. NAPRTase, EC 2.4.2.11
   H+ + Nicotinate + 5-Phospho-alpha-D-ribose 1-diphosphate → Nicotinate D-ribonucleotide + Diphosphate  (cytosol)
   Genes: g.215043.CDS.788

6. Nicotinate-Nucleotide Adenylyltransferase, EC 2.7.7.1, 2.7.7.18
   ATP + H+ + Nicotinate D-ribonucleotide → Deamino-NAD+ + Diphosphate  (cytosol)
   Genes: g.215043.CDS.1027 or g.215043.CDS.1027

7. NAD synthase (nh3), EC 6.3.1.5, 6.3.5.1
   ATP + Deamino-NAD+ + Ammonium → AMP + H+ + NAD+ + Diphosphate  (cytosol)
   Genes: g.215043.CDS.1821

8. NAD Synthase (Glutamine-Hydrolysing), EC 6.3.5.1
   ATP + Deamino-NAD+ + L-glutamine + H2O → AMP + L-glutamate(1-) + H+ + NAD+ + Diphosphate  (cytosol)

9. Nicotinate-nucleotide dimethylbenzimidazole phosphoribosyltransferase, EC 2.4.2.21
   5,6-Dimethylbenzimidazole + Nicotinate D-ribonucleotide → N1-(5-Phospho-alpha-D-ribosyl)-5,6-dimethylbenzimidazole + H+ + Nicotinate  (cytosol)
   Genes: unknown gene

10. nucleotide phosphatase, EC 2.4.2.1
   H+ + Nicotinate + alpha-D-Ribose 1-phosphate ⇌ Nicotinate D-ribonucleoside + phosphate  (cytosol)
   Genes: g.215043.CDS.1480 or g.215043.CDS.1605

11. Nicotinate D-Ribonucleotide Phosphohydrolase, EC 3.1.3.-, 3.1.3.5
   H2O + Nicotinate D-ribonucleotide → Nicotinate D-ribonucleoside + phosphate  (cytosol)
   Genes: g.215043.CDS.695 or g.215043.CDS.1269 or g.215043.CDS.553

12. Purine-Nucleoside Phosphorylase, EC 2.4.2, 2.4.2.1
   phosphate + N-Ribosylnicotinamide ⇌ H+ + Nicotinamide + alpha-D-Ribose 1-phosphate  (cytosol)
   Genes: g.215043.CDS.1605 or g.215043.CDS.1480

13. nicotinamide-nucleotide adenylyltransferase, EC 2.7.7.1, 2.7.7.18
   ATP + H+ + NMN → NAD+ + Diphosphate  (cytosol)
   Genes: g.215043.CDS.1027

14. NMN phosphatase
   ADP + H+ + NMN → ATP + N-Ribosylnicotinamide  (cytosol)
   Genes: g.215043.CDS.43

15. NAD(P) transhydrogenase (B-specific)
   NAD+ + NADPH ⇌ NADH + NADP+  (cytosol)
   Genes: g.215043.CDS.1935 or g.215043.CDS.1726

16. NAD(P) transhydrogenase, EC 1.6.1.1
   2 H+ [extracellular space] + NADH [cytosol] + NADP+ [cytosol] → 2 H+ [cytosol] + NAD+ [cytosol] + NADPH [cytosol]
   Genes: g.215043.CDS.1935 and g.215043.CDS.1726

Genes: g.215043.CDS.978, g.215043.CDS.1821, g.215043.CDS.788, g.215043.CDS.1027, g.215043.CDS.43, g.215043.CDS.1109, g.215043.CDS.1480, g.215043.CDS.1605, g.215043.CDS.695, g.215043.CDS.1269, g.215043.CDS.553, g.215043.CDS.1935, g.215043.CDS.1726